Valine, Leucine, and Isoleucine Metabolism in Pseudomonas putida KT2440
Subsystem of MD1_refined (SystemsBioinformatics/pub-data), a genome-scale metabolic model of Pseudomonas putida KT2440. It holds 11 reactions and 11 genes.

1. 2-aceto-2-hydroxybutanoate synthase (ACHBS), EC 2.2.1.6
   2-Oxobutanoate + H+ + Pyruvate → (S)-2-Aceto-2-hydroxybutanoate + CO2  (cytosol)
   Genes: PP_4679 and PP_4680

2. Ketol-acid reductoisomerase (2-Acetolactate) (KARA2), EC 1.1.1.86
   (S)-2-Aceto-2-hydroxybutanoate + H+ + NADPH ⇌ (R)-2,3-Dihydroxy-3-methylpentanoate + NADP+  (cytosol)
   Genes: PP_4678

3. Dihydroxy-acid dehydratase (2,3-dihydroxy-3-methylpentanoate) (DHAD2), EC 4.2.1.9
   (R)-2,3-Dihydroxy-3-methylpentanoate → (S)-3-Methyl-2-oxopentanoate + H2O  (cytosol)
   Genes: PP_5128

4. Isoleucyl-tRNA synthetase (ILETRS), EC 6.1.1.5
   ATP + L-Isoleucine + TRNA(Ile) → AMP + L-Isoleucyl-tRNA(Ile) + Diphosphate  (cytosol)
   Genes: PP_0603

5. 3-isopropylmalate dehydrogenase (IPMD), EC 1.1.1.85
   3-Carboxy-2-hydroxy-4-methylpentanoate + NAD+ ⇌ 3-Carboxy-4-methyl-2-oxopentanoate + H+ + NADH  (cytosol)
   Genes: PP_1988

6. 3-isopropylmalate dehydratase (IPPMIa), EC 4.2.1.33
   3-Carboxy-2-hydroxy-4-methylpentanoate ⇌ 2-Isopropylmaleate + H2O  (cytosol)
   Genes: PP_1986 and PP_1985

7. 2-isopropylmalate hydratase (IPPMIb), EC 4.2.1.33
   2-Isopropylmaleate + H2O ⇌ 3-Carboxy-3-hydroxy-4-methylpentanoate  (cytosol)
   Genes: PP_1986 and PP_1985

8. 2-isopropylmalate synthase (IPPS), EC 2.3.3.13
   3-Methyl-2-oxobutanoate + Acetyl-CoA + H2O → 3-Carboxy-3-hydroxy-4-methylpentanoate + CoA + H+  (cytosol)
   Genes: PP_1025

9. Ketol-acid reductoisomerase (2,3-dihydroxy-3-methylbutanoate) (KARA1), EC 1.1.1.383, 1.1.1.86
   (R)-2,3-Dihydroxy-3-methylbutanoate + NADP+ ⇌ (S)-2-Acetolactate + H+ + NADPH  (cytosol)
   Genes: PP_4678

10. Leucyl-tRNA synthetase (LEUTRS), EC 6.1.1.4
   ATP + L-Leucine + TRNA(Leu) → AMP + L-Leucyl-tRNA(Leu) + Diphosphate  (cytosol)
   Genes: PP_4794

11. Valyl-tRNA synthetase (VALTRS), EC 6.1.1.9
   ATP + TRNA(Val) + L-Valine → AMP + Diphosphate + L-Valyl-tRNA(Val)  (cytosol)
   Genes: PP_0977